Reactions with no subsystem in an organism or community that the file does not name (part 174 of 453)
Subsystem of ATLASmodel_new (apachecolab/GEM-Generation-Pipeline), a genome-scale metabolic model of an organism or community that the file does not name. It holds 133845 reactions.

43247. R62993
   NADP+|NADP|Nicotinamideadenine dinucleotide phosphate|beta-Nicotinamideadenine dinucleotide phosphate|TPN|Triphosphopyridinenucleotide| + Glucoselysine <=> NAD+|NAD|Nicotinamideadenine dinucleotide|DPN|Diphosphopyridinenucleotide|Nadide| + Glucoselysine-6-phosphate

43248. R63378
   Orthophosphate + Glucoselysine-6-phosphate <=> Diphosphate + Glucoselysine

43249. R63815
   CoA|CoenzymeA|CoA-SH| + Glucoselysine <=> Dephospho-CoA + Glucoselysine-6-phosphate

43250. R64072
   Diphosphate + Glucoselysine-6-phosphate <=> Polyphosphate + Glucoselysine

43251. R64397
   UDP + Glucoselysine-6-phosphate <=> UTP + Glucoselysine

43252. R64646
   AMP + Glucoselysine <=> Adenosine + Glucoselysine-6-phosphate

43253. R64898
   AMP + Glucoselysine-6-phosphate <=> ADP + Glucoselysine

43254. R65253
   D-Glucose + Glucoselysine-6-phosphate <=> D-Glucose 6-phosphate + Glucoselysine

43255. R65744
   GDP + Glucoselysine-6-phosphate <=> GTP + Glucoselysine

43256. R65981
   DNA + Glucoselysine-6-phosphate <=> 5'-Phospho-DNA + Glucoselysine

43257. R66235
   RNA + Glucoselysine <=> tRNA + Glucoselysine-6-phosphate

43258. R66488
   RNA + Glucoselysine-6-phosphate <=> (5')ppPur-mRNA + Glucoselysine

43259. R60861
   RNA + Deoxynucleoside triphosphate <=> (5')ppPur-mRNA + Deoxynucleoside diphosphate

43260. R60862
   RNA + dITP <=> dIDP + (5')ppPur-mRNA

43261. R60428
   Phosphoenolpyruvate + dIDP <=> Pyruvate + dITP

43262. R60573
   ATP + 2'-Deoxyinosine 5'-phosphate <=> AMP + dITP

43263. R60677
   ATP + dITP <=> dIDP + Adenosine tetraphosphate

43264. R60574
   ADP + dIDP <=> ATP + 2'-Deoxyinosine 5'-phosphate

43265. R60254
   ATP + Deoxyinosine <=> ADP + 2'-Deoxyinosine 5'-phosphate

43266. R60848
   GTP + 2'-Deoxyinosine 5'-phosphate <=> GDP + dIDP

43267. R60707
   Diphosphate + dITP <=> Polyphosphate + dIDP

43268. R60740
   UDP + dITP <=> UTP + dIDP

43269. R60768
   AMP + dITP <=> ADP + dIDP

43270. R60795
   GDP + dITP <=> GTP + dIDP

43271. R60891
   CMP + dITP <=> CDP + dIDP

43272. R44064
   CDP + alpha-D-Glucosylglycogenin <=> CDP-glucose + Protein tyrosine

43273. R44065
   CDP + O-D-Mannosylprotein <=> CDP-glucose + Tropomyosin

43274. R44067
   Aniline + CDP-glucose <=> CDP + N-D-Glucosylarylamine

43275. R44069
   (-)-Menthol + CDP-glucose <=> CDP + (-)-Menthyl O-beta-D-glucoside

43276. R44070
   Raffinose + CDP-glucose <=> CDP + Isolychnose

43277. R44071
   CDP + Isolychnose <=> CDP-glucose + Melezitose

43278. R44073
   CDP + 5'-O-beta-D-Glucosylpyridoxine <=> Pyridoxine + CDP-glucose

43279. R42445
   UDP-glucose + Pyridoxine <=> UDP + 5'-O-beta-D-Glucosylpyridoxine

43280. R42920
   ADP + 5'-O-beta-D-Glucosylpyridoxine <=> Pyridoxine + ADP-glucose

43281. R43612
   GDP-mannose + Pyridoxine <=> GDP + 5'-O-beta-D-Glucosylpyridoxine

43282. R44532
   dTDP + 5'-O-beta-D-Glucosylpyridoxine <=> Pyridoxine + dTDP-glucose

43283. R45365
   5'-O-beta-D-Glucosylpyridoxine + di-trans,poly-cis-Undecaprenyl diphosphate <=> Pyridoxine + alpha-D-Galactosyl-diphosphoundecaprenol

43284. R62811
   NADPH + Pyridoxine <=> NADH|DPNH|Reducednicotinamide adenine dinucleotide| + Pyridoxine phosphate

43285. R21867
   NADH|DPNH|Reducednicotinamide adenine dinucleotide| + H+ + Astaxanthin <=> H2O + NAD+|NAD|Nicotinamideadenine dinucleotide|DPN|Diphosphopyridinenucleotide|Nadide| + Phoenicoxanthin

43286. R19910
   Oxygen + 2 H+ + Canthaxanthin <=> H2O + Phoenicoxanthin

43287. R20163
   Oxygen + 2 H+ + Phoenicoxanthin <=> H2O + Astaxanthin

43288. R21882
   NADH|DPNH|Reducednicotinamide adenine dinucleotide| + H+ + Dubinidine <=> H2O + NAD+|NAD|Nicotinamideadenine dinucleotide|DPN|Diphosphopyridinenucleotide|Nadide| + Platydesmine

43289. R21283
   Oxygen + 2 H+ + Platydesmine <=> H2O + Dubinidine

43290. R21889
   NADH|DPNH|Reducednicotinamide adenine dinucleotide| + H+ + 10-Hydroxymorroniside <=> H2O + NAD+|NAD|Nicotinamideadenine dinucleotide|DPN|Diphosphopyridinenucleotide|Nadide| + Morroniside

43291. R17619
   NADPH + Oxygen + H+ + Loganin <=> H2O + NADP+|NADP|Nicotinamideadenine dinucleotide phosphate|beta-Nicotinamideadenine dinucleotide phosphate|TPN|Triphosphopyridinenucleotide| + Morroniside

43292. R14783
   H2O + NADP+|NADP|Nicotinamideadenine dinucleotide phosphate|beta-Nicotinamideadenine dinucleotide phosphate|TPN|Triphosphopyridinenucleotide| + (S)-6-Hydroxynicotine <=> NADPH + Oxygen + H+ + Nicotine

43293. R14828
   H2O + NADP+|NADP|Nicotinamideadenine dinucleotide phosphate|beta-Nicotinamideadenine dinucleotide phosphate|TPN|Triphosphopyridinenucleotide| + L-1-Pyrroline-3-hydroxy-5-carboxylate <=> NADPH + Oxygen + H+ + (S)-1-Pyrroline-5-carboxylate

43294. R20548
   Oxygen + 2 H+ + (S)-1-Pyrroline-5-carboxylate <=> H2O + L-1-Pyrroline-3-hydroxy-5-carboxylate

43295. R14833
   H2O + NADP+|NADP|Nicotinamideadenine dinucleotide phosphate|beta-Nicotinamideadenine dinucleotide phosphate|TPN|Triphosphopyridinenucleotide| + 17alpha,20alpha-Dihydroxypregn-4-en-3-one <=> NADPH + Oxygen + H+ + 20alpha-Hydroxy-4-pregnen-3-one

43296. R20565
   Oxygen + 2 H+ + 20alpha-Hydroxy-4-pregnen-3-one <=> H2O + 17alpha,20alpha-Dihydroxypregn-4-en-3-one

43297. R132615
   17alpha,20alpha-Dihydroxypregn-4-en-3-one <=> H2O + Progesterone

43298. R20385
   Oxygen + 2 H+ + Progesterone <=> H2O + 16alpha-Hydroxyprogesterone

43299. R21365
   Oxygen + 2 H+ + 16alpha-Hydroxyprogesterone <=> H2O + 4-Pregnene-16alpha,21-diol-3,20-dione

43300. R22080
   NADH|DPNH|Reducednicotinamide adenine dinucleotide| + H+ + 4-Pregnene-16alpha,21-diol-3,20-dione <=> H2O + NAD+|NAD|Nicotinamideadenine dinucleotide|DPN|Diphosphopyridinenucleotide|Nadide| + 16alpha-Hydroxyprogesterone

43301. R132238
   16alpha-Hydroxyprogesterone <=> H2O + 16-Dehydroprogesterone

43302. R132684
   17alpha-Hydroxyprogesterone <=> H2O + 16-Dehydroprogesterone

43303. R132719
   Algestone <=> Hydrogen peroxide|H2O2|Oxydol| + 16-Dehydroprogesterone

43304. R10584
   Hydrogen peroxide|H2O2|Oxydol| + Prostaglandin D2 <=> 2 H2O + (5Z,13E)-9alpha-Hydroxy-11,15-dioxoprosta-5,13-dienoate

43305. R10585
   Hydrogen peroxide|H2O2|Oxydol| + Alditol <=> 2 H2O + Aldose

43306. R131843
   Glyoxylate + Aldehyde <=> CO2 + Aldose

43307. R131872
   Aldose <=> Formaldehyde + Aldehyde

43308. R9814
   Formaldehyde + Tryptamine + FADH2 <=> H2O + FAD + N-Methyltryptamine

43309. R26416
   5,6,7,8-Tetrahydromethanopterin|H4MPT|Tetrahydromethanopterin| + N,N-Dimethyltryptamine <=> 5-Methyl-5,6,7,8-tetrahydromethanopterin|5-Methyltetrahydromethanopterin|5-Methyl-H4MPT| + N-Methyltryptamine

43310. R26414
   5,6,7,8-Tetrahydromethanopterin|H4MPT|Tetrahydromethanopterin| + 3-Methylamino-L-alanine <=> 3-Amino-L-alanine + 5-Methyl-5,6,7,8-tetrahydromethanopterin|5-Methyltetrahydromethanopterin|5-Methyl-H4MPT|

43311. R9864
   Formaldehyde + FADH2 + 3-Amino-L-alanine <=> H2O + FAD + 3-Methylamino-L-alanine

43312. R26735
   L-Homocysteine + 3-Methylamino-L-alanine <=> L-Methionine + 3-Amino-L-alanine

43313. R47695
   3-Amino-L-alanine + S-Adenosyl-4-methylthio-2-oxobutanoate <=> S-Adenosyl-L-methionine|S-Adenosylmethionine|AdoMet|SAM| + 2-Aminomalonate semialdehyde

43314. R47617
   S-Adenosyl-4-methylthio-2-oxobutanoate + Isopropylamine <=> S-Adenosyl-L-methionine|S-Adenosylmethionine|AdoMet|SAM| + Acetone

43315. R47619
   S-Adenosyl-L-methionine|S-Adenosylmethionine|AdoMet|SAM| + Phenylpyruvate <=> L-Phenylalanine + S-Adenosyl-4-methylthio-2-oxobutanoate

43316. R47622
   beta-Alanine + S-Adenosyl-4-methylthio-2-oxobutanoate <=> S-Adenosyl-L-methionine|S-Adenosylmethionine|AdoMet|SAM| + 3-Oxopropanoate

43317. R47624
   S-Adenosyl-L-methionine|S-Adenosylmethionine|AdoMet|SAM| + 2,5-Dioxopentanoate <=> L-Glutamate 5-semialdehyde + S-Adenosyl-4-methylthio-2-oxobutanoate

43318. R47653
   L-Ornithine + S-Adenosyl-4-methylthio-2-oxobutanoate <=> S-Adenosyl-L-methionine|S-Adenosylmethionine|AdoMet|SAM| + L-Glutamate 5-semialdehyde

43319. R47779
   Pyruvate + L-Ornithine <=> L-Alanine + L-Glutamate 5-semialdehyde

43320. R47818
   L-Alanine + 2,5-Dioxopentanoate <=> Pyruvate + L-Glutamate 5-semialdehyde

43321. R47932
   2-Oxoglutarate + L-Glutamate 5-semialdehyde <=> L-Glutamate + 2,5-Dioxopentanoate

43322. R27411
   Orthophosphate + Glutamyl-glutamic acid <=> L-Glutamate + alpha-D-Glutamyl phosphate

43323. R40625
   L-Glutamate + AMCC <=> CO2 + N5-Methyl-L-glutamine + Acetylcysteine

43324. R10057
   L-Glutamine + Formaldehyde + FADH2 <=> H2O + FAD + N5-Methyl-L-glutamine

43325. R26656
   L-Homocysteine + N5-Methyl-L-glutamine <=> L-Glutamine + L-Methionine

43326. R10004
   L-Glutamine + Acetaldehyde + FADH2 <=> H2O + FAD + N5-Ethyl-L-glutamine

43327. R129897
   H2O + N5-Ethyl-L-glutamine <=> L-Glutamate + Ethylamine

43328. R41363
   L-Glutamate + [Dihydrolipoyllysine-residue succinyltransferase] S-succinyldihydrolipoyllysine <=> Dihydrolipoylprotein + N-Succinyl-L-glutamate

43329. R41382
   Amino acid + [Dihydrolipoyllysine-residue acetyltransferase] S-acetyldihydrolipoyllysine <=> N-Acetyl amino acid + Dihydrolipoylprotein

43330. R41385
   Amino acid + S-Acetyldihydrolipoamide <=> Dihydrolipoamide + N-Acetyl amino acid

43331. R129997
   H2O + N-Acetyl amino acid <=> Acetate + Amino acid

43332. R117761
   Acetyl-CoA|Acetylcoenzyme A| + L-threo-3-Methylmalate <=> Acetate + L-erythro-3-Methylmalyl-CoA

43333. R117764
   Acetyl-CoA|Acetylcoenzyme A| + Fe(III)dicitrate <=> Acetate + Citrate + (3S)-Citryl-CoA

43334. R42147
   H2O + Oxaloacetate + [Dihydrolipoyllysine-residue acetyltransferase] S-acetyldihydrolipoyllysine <=> Citrate + Dihydrolipoylprotein

43335. R42205
   H2O + Oxaloacetate + S-Acetyldihydrolipoamide <=> Citrate + Dihydrolipoamide

43336. R42234
   H2O + Oxaloacetate + S-Acetylthioethanolamine <=> Citrate + Cysteamine

43337. R41643
   N6-Hydroxy-L-lysine + S-Acetylthioethanolamine <=> Cysteamine + N6-Acetyl-N6-hydroxy-L-lysine

43338. R41721
   (3S)-3,6-Diaminohexanoate + S-Acetylthioethanolamine <=> Cysteamine + 6-Acetamido-3-aminohexanoate

43339. R41743
   Apramycin + S-Acetylthioethanolamine <=> Cysteamine + N3'-Acetylapramycin

43340. R41751
   Puromycin + S-Acetylthioethanolamine <=> Cysteamine + N-Acetylpuromycin

43341. R41768
   Gentamicin C + S-Acetylthioethanolamine <=> Cysteamine + N3-Acetylgentamicin C

43342. R41773
   Blasticidin S + S-Acetylthioethanolamine <=> Cysteamine + Acetylblasticidin S

43343. R41783
   UDP-glucosamine + S-Acetylthioethanolamine <=> UDP-N-acetyl-alpha-D-glucosamine|UDP-N-acetyl-D-glucosamine|UDP-N-acetylglucosamine| + Cysteamine

43344. R41789
   Primary diamine + S-Acetylthioethanolamine <=> Cysteamine + N-Acetyldiamine

43345. R41793
   4-Hydroxyaniline + S-Acetylthioethanolamine <=> Cysteamine + Acetaminophen

43346. R41798
   N1-Acetylspermine + S-Acetylthioethanolamine <=> Cysteamine + N1,N12-Diacetylspermine

43347. R41804
   S-Alkyl-L-cysteine + S-Acetylthioethanolamine <=> Cysteamine + S-Substituted N-acetyl-L-cysteine

43348. R41813
   O-Demethylpuromycin + S-Acetylthioethanolamine <=> Cysteamine + N-Acetyl-O-demethylpuromycin

43349. R41833
   6-Amino-2-oxohexanoate + S-Acetylthioethanolamine <=> Cysteamine + 6-Acetamido-2-oxohexanoate

43350. R41838
   L-2,4-Diaminobutanoate + S-Acetylthioethanolamine <=> Cysteamine + N-alpha-Acetyl-L-2,4-diaminobutyrate

43351. R41839
   L-2,4-Diaminobutanoate + S-Acetylthioethanolamine <=> Cysteamine + N(gamma)-Acetyldiaminobutyrate

43352. R41845
   L-Glutamyl 5-phosphate + S-Acetylthioethanolamine <=> Cysteamine + N-Acetyl-L-glutamate 5-phosphate

43353. R41849
   O-Acetylneuraminic acid + S-Acetylthioethanolamine <=> Cysteamine + N-Acetyl-9-O-acetylneuraminate

43354. R41853
   S-Acetylthioethanolamine + 3-Amino-6H-dibenzo[b,d]pyran-6-one <=> Cysteamine + N-(6-Oxo-6H-dibenzo[b,d]pyran-3-yl)acetamide

43355. R41648
   S-Acetyldihydrolipoamide + 3-Amino-6H-dibenzo[b,d]pyran-6-one <=> Dihydrolipoamide + N-(6-Oxo-6H-dibenzo[b,d]pyran-3-yl)acetamide

43356. R41966
   Acetyl-[acyl-carrier protein] + 3-Amino-6H-dibenzo[b,d]pyran-6-one <=> Thiol + N-(6-Oxo-6H-dibenzo[b,d]pyran-3-yl)acetamide

43357. R42050
   3-Amino-6H-dibenzo[b,d]pyran-6-one + [Dihydrolipoyllysine-residue acetyltransferase] S-acetyldihydrolipoyllysine <=> Dihydrolipoylprotein + N-(6-Oxo-6H-dibenzo[b,d]pyran-3-yl)acetamide

43358. R129628
   H2O + N-(6-Oxo-6H-dibenzo[b,d]pyran-3-yl)acetamide <=> Acetate + 3-Amino-6H-dibenzo[b,d]pyran-6-one

43359. R115519
   Ethanol + N-(6-Oxo-6H-dibenzo[b,d]pyran-3-yl)methanesulfonamide <=> 3-Amino-6H-dibenzo[b,d]pyran-6-one + Ethyl methanesulfonate

43360. R129635
   H2O + N-(6-Oxo-6H-dibenzo[b,d]pyran-3-yl)maleamic acid <=> Fumarate + 3-Amino-6H-dibenzo[b,d]pyran-6-one

43361. R134085
   ATP + Acetate + 3-Amino-6H-dibenzo[b,d]pyran-6-one <=> Diphosphate + AMP + N-(6-Oxo-6H-dibenzo[b,d]pyran-3-yl)acetamide

43362. R134548
   ATP + Acetate + 3-Amino-6H-dibenzo[b,d]pyran-6-one <=> ADP + Orthophosphate + N-(6-Oxo-6H-dibenzo[b,d]pyran-3-yl)acetamide

43363. R134213
   ATP + Fumarate + 3-Amino-6H-dibenzo[b,d]pyran-6-one <=> Diphosphate + AMP + N-(6-Oxo-6H-dibenzo[b,d]pyran-3-yl)maleamic acid

43364. R129641
   H2O + 1-(6-Oxo-6H-dibenzo[b,d]pyran-3-yl)-1H-pyrrole-2,5-dione <=> N-(6-Oxo-6H-dibenzo[b,d]pyran-3-yl)maleamic acid

43365. R134526
   ATP + Fumarate + 3-Amino-6H-dibenzo[b,d]pyran-6-one <=> ADP + Orthophosphate + N-(6-Oxo-6H-dibenzo[b,d]pyran-3-yl)maleamic acid

43366. R40796
   Fumarate + S-Acetyldihydrolipoamide <=> CO2 + Dihydrolipoamide + cis-Acetylacrylate

43367. R130891
   H2O + 4-Maleylacetoacetate <=> Malonate + cis-Acetylacrylate

43368. R40996
   Malonate + S-Succinyldihydrolipoamide <=> CO2 + Dihydrolipoamide + 3-Oxoadipate

43369. R40813
   Glycolate + S-Acetyldihydrolipoamide <=> CO2 + Dihydrolipoamide + Hydroxyacetone

43370. R60002
   ATP + Hydroxyacetone <=> ADP + Hydroxyacetone phosphate

43371. R41054
   2-Phosphoglycolate + S-Acetyldihydrolipoamide <=> CO2 + Dihydrolipoamide + Hydroxyacetone phosphate

43372. R60444
   Phosphoenolpyruvate + Hydroxyacetone <=> Pyruvate + Hydroxyacetone phosphate

43373. R42290
   H2O + Pyruvate + Acetyl-[acyl-carrier protein] <=> Thiol + Citramalate

43374. R41745
   Apramycin + Acetyl-[acyl-carrier protein] <=> Thiol + N3'-Acetylapramycin

43375. R41749
   Imidazole + Acetyl-[acyl-carrier protein] <=> Thiol + N-Acetylimidazole

43376. R41753
   Puromycin + Acetyl-[acyl-carrier protein] <=> Thiol + N-Acetylpuromycin

43377. R41770
   Gentamicin C + Acetyl-[acyl-carrier protein] <=> Thiol + N3-Acetylgentamicin C

43378. R41775
   Blasticidin S + Acetyl-[acyl-carrier protein] <=> Thiol + Acetylblasticidin S

43379. R41777
   Glycylpeptide + Tetradecanoyl-[acp] <=> Thiol + N-Tetradecanoylglycylpeptide

43380. R41781
   Protein lysine + Acetyl-[acyl-carrier protein] <=> Thiol + Histone N6-acetyl-L-lysine

43381. R41785
   UDP-glucosamine + Acetyl-[acyl-carrier protein] <=> UDP-N-acetyl-alpha-D-glucosamine|UDP-N-acetyl-D-glucosamine|UDP-N-acetylglucosamine| + Thiol

43382. R41791
   Primary diamine + Acetyl-[acyl-carrier protein] <=> Thiol + N-Acetyldiamine

43383. R41795
   4-Hydroxyaniline + Acetyl-[acyl-carrier protein] <=> Thiol + Acetaminophen

43384. R41800
   N1-Acetylspermine + Acetyl-[acyl-carrier protein] <=> Thiol + N1,N12-Diacetylspermine

43385. R41806
   S-Alkyl-L-cysteine + Acetyl-[acyl-carrier protein] <=> Thiol + S-Substituted N-acetyl-L-cysteine

43386. R41811
   4-Aminobutanoyl-CoA + Acetyl-[acyl-carrier protein] <=> Thiol + 4-Acetamidobutanoyl-CoA

43387. R41815
   O-Demethylpuromycin + Acetyl-[acyl-carrier protein] <=> Thiol + N-Acetyl-O-demethylpuromycin

43388. R41819
   Homoserine lactone + (3R)-3-Hydroxybutanoyl-[acyl-carrier protein] <=> Thiol + N-(3-(S)-Hydroxybutyryl)homoserine lactone

43389. R41823
   Homoserine lactone + Butyryl-[acp] <=> Thiol + N-Butyryl-L-homoserine lactone

43390. R41824
   Homoserine lactone + 3-Oxohexanoyl-[acp] <=> Thiol + N-(3-Oxohexanoyl)homoserine lactone

43391. R41825
   Homoserine lactone + 3-Oxooctanoyl-[acp] <=> Thiol + N-(3-Oxooctanoyl)homoserine lactone

43392. R41826
   Homoserine lactone + 3-Oxododecanoyl-[acp] <=> Thiol + N-(3-Oxododecanoyl)homoserine lactone

43393. R41828
   6-Aminopenicillanate + alpha-Aminoadipoyl-S-acyl enzyme <=> Thiol + Isopenicillin N

43394. R41829
   6-Aminopenicillanate + Octanoyl-[acp] <=> Thiol + Penicillin K

43395. R129658
   H2O + Penicillin K <=> 6-Aminopenicillanate + Octanoic acid

43396. R129696
   H2O + Penicillin X <=> 4-Hydroxyphenylacetate + 6-Aminopenicillanate

43397. R130154
   H2O + Penicillin G <=> 6-Aminopenicillanate + Phenylacetic acid

43398. R130157
   H2O + Isopenicillin N <=> L-2-Aminoadipate + 6-Aminopenicillanate

43399. R130212
   H2O + Ampicillin <=> 6-Aminopenicillanate + L-Phenylglycine

43400. R47661
   S-Adenosyl-4-methylthio-2-oxobutanoate + L-Phenylglycine <=> S-Adenosyl-L-methionine|S-Adenosylmethionine|AdoMet|SAM| + alpha-Oxo-benzeneacetic acid

43401. R47750
   Pyruvate + L-Phenylglycine <=> L-Alanine + alpha-Oxo-benzeneacetic acid

43402. R47969
   2-Oxoglutarate + L-Phenylglycine <=> L-Glutamate + alpha-Oxo-benzeneacetic acid

43403. R48061
   Oxaloacetate + L-Phenylglycine <=> L-Aspartate + alpha-Oxo-benzeneacetic acid

43404. R48276
   Glyoxylate + L-Phenylglycine <=> Glycine + alpha-Oxo-benzeneacetic acid

43405. R48425
   Amino acid + alpha-Oxo-benzeneacetic acid <=> 2-Oxo acid + L-Phenylglycine

43406. R48651
   6-Amino-2-oxohexanoate + L-Phenylglycine <=> L-Lysine + alpha-Oxo-benzeneacetic acid

43407. R48652
   L-2-Aminoadipate 6-semialdehyde + L-Phenylglycine <=> L-Lysine + alpha-Oxo-benzeneacetic acid

43408. R48872
   L-Arginine + alpha-Oxo-benzeneacetic acid <=> 5-Guanidino-2-oxopentanoate + L-Phenylglycine

43409. R49017
   2-Oxoglutaramate + L-Phenylglycine <=> L-Glutamine + alpha-Oxo-benzeneacetic acid

43410. R49161
   Hydroxypyruvate + L-Phenylglycine <=> L-Serine + alpha-Oxo-benzeneacetic acid

43411. R49247
   Aldehyde + L-Phenylglycine <=> Primary amine + alpha-Oxo-benzeneacetic acid

43412. R49449
   4-Methylthio-2-oxobutanoic acid + L-Phenylglycine <=> L-Methionine + alpha-Oxo-benzeneacetic acid

43413. R49660
   5-Amino-2-oxopentanoic acid + L-Phenylglycine <=> L-Ornithine + alpha-Oxo-benzeneacetic acid

43414. R49661
   L-Glutamate 5-semialdehyde + L-Phenylglycine <=> L-Ornithine + alpha-Oxo-benzeneacetic acid

43415. R49868
   Indolepyruvate + L-Phenylglycine <=> L-Tryptophan + alpha-Oxo-benzeneacetic acid

43416. R50006
   Phenylpyruvate + L-Phenylglycine <=> L-Phenylalanine + alpha-Oxo-benzeneacetic acid

43417. R50143
   3-(4-Hydroxyphenyl)pyruvate + L-Phenylglycine <=> L-Tyrosine + alpha-Oxo-benzeneacetic acid

43418. R50229
   Acetaldehyde + L-Phenylglycine <=> Ethylamine + alpha-Oxo-benzeneacetic acid

43419. R50417
   Mercaptopyruvate + L-Phenylglycine <=> L-Cysteine + alpha-Oxo-benzeneacetic acid

43420. R50551
   3-Oxopropanoate + L-Phenylglycine <=> beta-Alanine + alpha-Oxo-benzeneacetic acid

43421. R50637
   2-Oxobutanoate + L-Phenylglycine <=> alpha-Oxo-benzeneacetic acid + D-2-Aminobutyrate

43422. R50819
   4-Methyl-2-oxopentanoate + L-Phenylglycine <=> L-Leucine + alpha-Oxo-benzeneacetic acid

43423. R49592
   L-Leucine + 5-Amino-2-oxopentanoic acid <=> L-Ornithine + 4-Methyl-2-oxopentanoate

43424. R49593
   L-Ornithine + 4-Methyl-2-oxopentanoate <=> L-Leucine + L-Glutamate 5-semialdehyde

43425. R48088
   Oxaloacetate + L-Ornithine <=> L-Aspartate + L-Glutamate 5-semialdehyde

43426. R48127
   L-Aspartate + 2,5-Dioxopentanoate <=> Oxaloacetate + L-Glutamate 5-semialdehyde

43427. R48239
   Glyoxylate + L-Glutamate 5-semialdehyde <=> Glycine + 2,5-Dioxopentanoate

43428. R48085
   Glyoxylate + L-Aspartate <=> Oxaloacetate + Glycine

43429. R40675
   Oxaloacetate + S-Acylglutathione <=> CO2 + Glutathione + 3-Acylpyruvate

43430. R130907
   H2O + 3-Acylpyruvate <=> Pyruvate + Carboxylate

43431. R47736
   Pyruvate + Vanillylamine <=> L-Alanine + 4-Hydroxy-3-methoxy-benzaldehyde

43432. R47737
   Pyruvate + Isoglutamine <=> L-Alanine + 4-Oxoglutaramate

43433. R41076
   S-Succinyldihydrolipoamide + Oxamate <=> CO2 + Dihydrolipoamide + 4-Oxoglutaramate

43434. R41118
   Oxamate + S-Succinylglutathione <=> CO2 + Glutathione + 4-Oxoglutaramate

43435. R47703
   S-Adenosyl-L-methionine|S-Adenosylmethionine|AdoMet|SAM| + 4-Oxoglutaramate <=> S-Adenosyl-4-methylthio-2-oxobutanoate + Isoglutamine

43436. R27112
   10-Formyltetrahydrofolate + Isoglutamine <=> Tetrahydrofolate + Formylisoglutamine

43437. R27170
   5-Formyl-5,6,7,8-tetrahydromethanopterin + Isoglutamine <=> 5,6,7,8-Tetrahydromethanopterin|H4MPT|Tetrahydromethanopterin| + Formylisoglutamine

43438. R26415
   5,6,7,8-Tetrahydromethanopterin|H4MPT|Tetrahydromethanopterin| + Bufotenine <=> 5-Methyl-5,6,7,8-tetrahydromethanopterin|5-Methyltetrahydromethanopterin|5-Methyl-H4MPT| + N-Methylserotonin

43439. R26417
   5,6,7,8-Tetrahydromethanopterin|H4MPT|Tetrahydromethanopterin| + N,N-Dimethyl-5-methoxytryptamine <=> 5-Methyl-5,6,7,8-tetrahydromethanopterin|5-Methyltetrahydromethanopterin|5-Methyl-H4MPT| + Bufotenine

43440. R26418
   5,6,7,8-Tetrahydromethanopterin|H4MPT|Tetrahydromethanopterin| + 4-Methoxyglucobrassicin <=> 5-Methyl-5,6,7,8-tetrahydromethanopterin|5-Methyltetrahydromethanopterin|5-Methyl-H4MPT| + 4-Hydroxyglucobrassicin

43441. R26420
   5,6,7,8-Tetrahydromethanopterin|H4MPT|Tetrahydromethanopterin| + Capensinidin <=> 5-Methyl-5,6,7,8-tetrahydromethanopterin|5-Methyltetrahydromethanopterin|5-Methyl-H4MPT| + Malvidin

43442. R26421
   5,6,7,8-Tetrahydromethanopterin|H4MPT|Tetrahydromethanopterin| + Hirsutidin <=> 5-Methyl-5,6,7,8-tetrahydromethanopterin|5-Methyltetrahydromethanopterin|5-Methyl-H4MPT| + Malvidin

43443. R26422
   5,6,7,8-Tetrahydromethanopterin|H4MPT|Tetrahydromethanopterin| + Leptosidin <=> 5-Methyl-5,6,7,8-tetrahydromethanopterin|5-Methyltetrahydromethanopterin|5-Methyl-H4MPT| + Maritimetin

43444. R26423
   5,6,7,8-Tetrahydromethanopterin|H4MPT|Tetrahydromethanopterin| + Delsoline <=> 5-Methyl-5,6,7,8-tetrahydromethanopterin|5-Methyltetrahydromethanopterin|5-Methyl-H4MPT| + Delcosine

43445. R26425
   5,6,7,8-Tetrahydromethanopterin|H4MPT|Tetrahydromethanopterin| + Septentrionine <=> 5-Methyl-5,6,7,8-tetrahydromethanopterin|5-Methyltetrahydromethanopterin|5-Methyl-H4MPT| + Septentriodine

43446. R26426
   5,6,7,8-Tetrahydromethanopterin|H4MPT|Tetrahydromethanopterin| + Malvidin <=> 5-Methyl-5,6,7,8-tetrahydromethanopterin|5-Methyltetrahydromethanopterin|5-Methyl-H4MPT| + Petunidin

43447. R26428
   5,6,7,8-Tetrahydromethanopterin|H4MPT|Tetrahydromethanopterin| + Petunidin <=> 5-Methyl-5,6,7,8-tetrahydromethanopterin|5-Methyltetrahydromethanopterin|5-Methyl-H4MPT| + Delphinidin

43448. R26429
   5,6,7,8-Tetrahydromethanopterin|H4MPT|Tetrahydromethanopterin| + Rosinidin <=> 5-Methyl-5,6,7,8-tetrahydromethanopterin|5-Methyltetrahydromethanopterin|5-Methyl-H4MPT| + Peonidin

43449. R26431
   5,6,7,8-Tetrahydromethanopterin|H4MPT|Tetrahydromethanopterin| + Auricularine <=> 5-Methyl-5,6,7,8-tetrahydromethanopterin|5-Methyltetrahydromethanopterin|5-Methyl-H4MPT| + Borreverine

43450. R26432
   5,6,7,8-Tetrahydromethanopterin|H4MPT|Tetrahydromethanopterin| + Mitraphylline <=> 5-Methyl-5,6,7,8-tetrahydromethanopterin|5-Methyltetrahydromethanopterin|5-Methyl-H4MPT| + Uncaric acid A

43451. R47393
   Hydrogen selenide + Mitraphylline <=> Methaneselenol + Uncaric acid A

43452. R127048
   H2O + Mitraphylline <=> Methanol + Uncaric acid A

43453. R114539
   Methanol + Glucosinolate <=> Monomethyl sulfate + desulfo-Glucosinolate

43454. R45507
   di-trans,poly-cis-Undecaprenyl diphosphate + desulfo-Glucosinolate <=> alpha-D-Galactosyl-diphosphoundecaprenol + Thiohydroximic acid

43455. R129376
   H2O + S-Alkyl-thiohydroximate <=> L-Serine + Thiohydroximic acid

43456. R129377
   H2O + desulfo-Glucosinolate <=> D-Glucose + Thiohydroximic acid

43457. R132943
   Indole + S-Alkyl-thiohydroximate <=> L-Tryptophan + Thiohydroximic acid

43458. R132982
   L-Histidine + Thiohydroximic acid <=> Imidazole + S-Alkyl-thiohydroximate

43459. R129968
   H2O + N-Acetylimidazole <=> Acetate + Imidazole

43460. R130017
   H2O + 1-(1-Oxopropyl)-1H-imidazole <=> Propanoate + Imidazole

43461. R132069
   D-Glyceraldehyde 3-phosphate + Imidazole <=> D-erythro-1-(Imidazol-4-yl)glycerol 3-phosphate

43462. R132182
   L-Glutamate + D-erythro-1-(Imidazol-4-yl)glycerol 3-phosphate + 1-(5'-Phosphoribosyl)-5-amino-4-imidazolecarboxamide <=> N-(5'-Phospho-D-1'-ribulosylformimino)-5-amino-1-(5''-phospho-D-ribosyl)-4-imidazolecarboxamide + Isoglutamine

43463. R27210
   N,N-Dimethylformamide + Isoglutamine <=> Dimethylamine + Formylisoglutamine

43464. R27226
   10-Formyldihydrofolate + Isoglutamine <=> Dihydrofolate + Formylisoglutamine

43465. R27242
   Folinic acid + Isoglutamine <=> Tetrahydrofolate + Formylisoglutamine

43466. R27282
   (6R)-10-Formyltetrahydropteroyldiglutamate + Isoglutamine <=> THF-L-glutamate + Formylisoglutamine

43467. R27292
   10-Formyltetrahydrofolylpolyglutamate + Isoglutamine <=> THF-polyglutamate + Formylisoglutamine

43468. R27308
   Isoglutamine + N-Formyldemecolcine <=> Demecolcine + Formylisoglutamine

43469. R129664
   H2O + Formylisoglutamine <=> Ammonia + N-Formyl-L-glutamate

43470. R133194
   Formamide + (E)-Glutaconate <=> N-Formyl-L-glutamate

43471. R136218
   H2O + ATP + N-Formyl-L-glutamate + alpha-Naphthylacetamide <=> Diphosphate + AMP + Formylisoglutamine + 1-Naphthaleneacetic acid sodium salt

43472. R129665
   H2O + Formylisoglutamine <=> Formate + Isoglutamine

43473. R48011
   2-Oxoglutarate + Isoglutamine <=> L-Glutamate + 4-Oxoglutaramate

43474. R41368
   L-Glutamate + S-Acetyldihydrolipoamide <=> Dihydrolipoamide + N-Acetyl-L-glutamate

43475. R40877
   Oxalate + S-Succinyldihydrolipoamide <=> CO2 + 2-Oxoglutarate + Dihydrolipoamide

43476. R40901
   Oxalate + S-Succinylglutathione <=> CO2 + 2-Oxoglutarate + Glutathione

43477. R42146
   H2O + 2-Oxoglutarate + [Dihydrolipoyllysine-residue acetyltransferase] S-acetyldihydrolipoyllysine <=> (R)-2-Hydroxybutane-1,2,4-tricarboxylate + Dihydrolipoylprotein

43478. R42204
   H2O + 2-Oxoglutarate + S-Acetyldihydrolipoamide <=> Dihydrolipoamide + (R)-2-Hydroxybutane-1,2,4-tricarboxylate

43479. R42233
   H2O + 2-Oxoglutarate + S-Acetylthioethanolamine <=> (R)-2-Hydroxybutane-1,2,4-tricarboxylate + Cysteamine

43480. R42291
   H2O + 2-Oxoglutarate + Acetyl-[acyl-carrier protein] <=> Thiol + (R)-2-Hydroxybutane-1,2,4-tricarboxylate

43481. R131486
   (R)-2-Hydroxybutane-1,2,4-tricarboxylate <=> CO2 + (R)-2-Ethylmalate

43482. R42284
   H2O + 2-Oxobutanoate + Acetyl-[acyl-carrier protein] <=> Thiol + (R)-2-Ethylmalate

43483. R41835
   6-Amino-2-oxohexanoate + Acetyl-[acyl-carrier protein] <=> Thiol + 6-Acetamido-2-oxohexanoate

43484. R41842
   L-2,4-Diaminobutanoate + Acetyl-[acyl-carrier protein] <=> Thiol + N-alpha-Acetyl-L-2,4-diaminobutyrate

43485. R41843
   L-2,4-Diaminobutanoate + Acetyl-[acyl-carrier protein] <=> Thiol + N(gamma)-Acetyldiaminobutyrate

43486. R41847
   L-Glutamyl 5-phosphate + Acetyl-[acyl-carrier protein] <=> Thiol + N-Acetyl-L-glutamate 5-phosphate

43487. R41851
   O-Acetylneuraminic acid + Acetyl-[acyl-carrier protein] <=> Thiol + N-Acetyl-9-O-acetylneuraminate

43488. R41904
   N-Hydroxy-4-aminobiphenyl + Acetyl-[acyl-carrier protein] <=> Thiol + N-Hydroxy-4-acetylaminobiphenyl

43489. R41957
   D-Galactosamine 1-phosphate + Acetyl-[acyl-carrier protein] <=> Thiol + N-Acetyl-D-glucosamine 1-phosphate

43490. R41959
   Ribosomal-protein L-alanine + Acetyl-[acyl-carrier protein] <=> Thiol + Ribosomal-protein N-acetyl-L-alanine

43491. R41962
   L-2-Amino-6-oxoheptanedioate + Acetyl-[acyl-carrier protein] <=> Thiol + N-Acetyl-L-2-amino-6-oxopimelate

43492. R41964
   2-Deoxystreptamine antibiotic + Acetyl-[acyl-carrier protein] <=> Thiol + N3'-Acetyl-2-deoxystreptamine antibiotic

43493. R41967
   Acetyl-[acyl-carrier protein] + GYKI 52895 <=> Thiol + Talampanel

43494. R42051
   GYKI 52895 + [Dihydrolipoyllysine-residue acetyltransferase] S-acetyldihydrolipoyllysine <=> Dihydrolipoylprotein + Talampanel

43495. R130319
   H2O + Talampanel <=> Acetate + GYKI 52895

43496. R117765
   Acetyl-CoA|Acetylcoenzyme A| + 2-Arylpropionate <=> Acetate + (2S)-2-Methylacyl-CoA

43497. R117766
   Acetyl-CoA|Acetylcoenzyme A| + Octanoic acid <=> Acetate + Octanoyl-CoA

43498. R117964
   Succinyl-CoA + Octanoic acid <=> Succinate + Octanoyl-CoA

43499. R118096
   Carboxylate + Octanoyl-CoA <=> Acyl-CoA|Acylcoenzyme A| + Octanoic acid

43500. R118038
   Carboxylate + (+)-7-Isojasmonic acid CoA <=> Acyl-CoA|Acylcoenzyme A| + (-)-Jasmonic acid

43501. R118040
   Carboxylate + Docosanoyl-CoA <=> Acyl-CoA|Acylcoenzyme A| + Docosanoic acid

43502. R118041
   Carboxylate + Tetracosanoyl-CoA <=> Acyl-CoA|Acylcoenzyme A| + Tetracosanoic acid

43503. R118046
   Carboxylate + beta-Phenylalanoyl-CoA <=> Acyl-CoA|Acylcoenzyme A| + L-beta-Phenylalanine

43504. R47755
   Pyruvate + L-beta-Phenylalanine <=> L-Alanine + 3-Oxo-3-phenylpropanoate

43505. R47743
   Pyruvate + Ethylendiamine dihydroiodide <=> L-Alanine + Aminoacetaldehyde

43506. R47748
   Pyruvate + Demethylphosphinothricin <=> L-Alanine + Deamino-alpha-keto-demethylphosphinothricin

43507. R47906
   L-Glutamate + Deamino-alpha-keto-demethylphosphinothricin <=> 2-Oxoglutarate + Demethylphosphinothricin

43508. R42059
   [Dihydrolipoyllysine-residue acetyltransferase] S-acetyldihydrolipoyllysine + Demethylphosphinothricin <=> Dihydrolipoylprotein + N-Acetyldemethylphosphinothricin

43509. R129715
   H2O + N-Acetyldemethylphosphinothricin <=> Acetate + Demethylphosphinothricin

43510. R48059
   Oxaloacetate + Demethylphosphinothricin <=> L-Aspartate + Deamino-alpha-keto-demethylphosphinothricin

43511. R48215
   Glycine + Deamino-alpha-keto-demethylphosphinothricin <=> Glyoxylate + Demethylphosphinothricin

43512. R48531
   L-Lysine + Deamino-alpha-keto-demethylphosphinothricin <=> 6-Amino-2-oxohexanoate + Demethylphosphinothricin

43513. R48532
   L-Lysine + Deamino-alpha-keto-demethylphosphinothricin <=> L-2-Aminoadipate 6-semialdehyde + Demethylphosphinothricin

43514. R48812
   L-Arginine + Deamino-alpha-keto-demethylphosphinothricin <=> 5-Guanidino-2-oxopentanoate + Demethylphosphinothricin

43515. R48958
   L-Glutamine + Deamino-alpha-keto-demethylphosphinothricin <=> 2-Oxoglutaramate + Demethylphosphinothricin

43516. R49103
   L-Serine + Deamino-alpha-keto-demethylphosphinothricin <=> Hydroxypyruvate + Demethylphosphinothricin

43517. R49245
   Aldehyde + Demethylphosphinothricin <=> Primary amine + Deamino-alpha-keto-demethylphosphinothricin

43518. R49393
   L-Methionine + Deamino-alpha-keto-demethylphosphinothricin <=> 4-Methylthio-2-oxobutanoic acid + Demethylphosphinothricin

43519. R42153
   H2O + 4-Methylthio-2-oxobutanoic acid + [Dihydrolipoyllysine-residue acetyltransferase] S-acetyldihydrolipoyllysine <=> Dihydrolipoylprotein + 2-(2'-Methylthio)ethylmalic acid

43520. R42211
   H2O + S-Acetyldihydrolipoamide + 4-Methylthio-2-oxobutanoic acid <=> Dihydrolipoamide + 2-(2'-Methylthio)ethylmalic acid

43521. R42240
   H2O + 4-Methylthio-2-oxobutanoic acid + S-Acetylthioethanolamine <=> Cysteamine + 2-(2'-Methylthio)ethylmalic acid

43522. R42298
   H2O + 4-Methylthio-2-oxobutanoic acid + Acetyl-[acyl-carrier protein] <=> Thiol + 2-(2'-Methylthio)ethylmalic acid

43523. R132169
   2-(2'-Methylthio)ethylmalic acid <=> Acetate + 4-Methylthio-2-oxobutanoic acid

43524. R47651
   S-Adenosyl-L-methionine|S-Adenosylmethionine|AdoMet|SAM| + 4-Methylthio-2-oxobutanoic acid <=> L-Methionine + S-Adenosyl-4-methylthio-2-oxobutanoate

43525. R47625
   5-Amino-2-oxopentanoic acid + S-Adenosyl-4-methylthio-2-oxobutanoate <=> S-Adenosyl-L-methionine|S-Adenosylmethionine|AdoMet|SAM| + 2,5-Dioxopentanoate

43526. R47627
   Pyridoxamine + S-Adenosyl-4-methylthio-2-oxobutanoate <=> S-Adenosyl-L-methionine|S-Adenosylmethionine|AdoMet|SAM| + Pyridoxal

43527. R47628
   S-Adenosyl-L-methionine|S-Adenosylmethionine|AdoMet|SAM| + Prephenate <=> L-Arogenate + S-Adenosyl-4-methylthio-2-oxobutanoate

43528. R47631
   (R)-1-Aminopropan-2-ol + S-Adenosyl-4-methylthio-2-oxobutanoate <=> S-Adenosyl-L-methionine|S-Adenosylmethionine|AdoMet|SAM| + (S)-Lactaldehyde

43529. R47632
   L-2,4-Diaminobutanoate + S-Adenosyl-4-methylthio-2-oxobutanoate <=> S-Adenosyl-L-methionine|S-Adenosylmethionine|AdoMet|SAM| + L-Aspartate 4-semialdehyde

43530. R47633
   Taurine + S-Adenosyl-4-methylthio-2-oxobutanoate <=> S-Adenosyl-L-methionine|S-Adenosylmethionine|AdoMet|SAM| + Sulfoacetaldehyde

43531. R47634
   S-Adenosyl-L-methionine|S-Adenosylmethionine|AdoMet|SAM| + (S)-3-Methyl-2-oxopentanoic acid <=> L-Isoleucine + S-Adenosyl-4-methylthio-2-oxobutanoate

43532. R47635
   S-Adenosyl-4-methylthio-2-oxobutanoate + Vanillylamine <=> S-Adenosyl-L-methionine|S-Adenosylmethionine|AdoMet|SAM| + 4-Hydroxy-3-methoxy-benzaldehyde

43533. R47637
   Putrescine + S-Adenosyl-4-methylthio-2-oxobutanoate <=> S-Adenosyl-L-methionine|S-Adenosylmethionine|AdoMet|SAM| + 4-Aminobutyraldehyde

43534. R47638
   S-Adenosyl-4-methylthio-2-oxobutanoate + 3-Aminopropane-1,2-diol <=> S-Adenosyl-L-methionine|S-Adenosylmethionine|AdoMet|SAM| + D-Glyceraldehyde

43535. R47639
   Tryptamine + S-Adenosyl-4-methylthio-2-oxobutanoate <=> S-Adenosyl-L-methionine|S-Adenosylmethionine|AdoMet|SAM| + Indole-3-acetaldehyde

43536. R47640
   S-Adenosyl-4-methylthio-2-oxobutanoate + Phenethylamine <=> S-Adenosyl-L-methionine|S-Adenosylmethionine|AdoMet|SAM| + Phenylacetaldehyde

43537. R47642
   S-Adenosyl-L-methionine|S-Adenosylmethionine|AdoMet|SAM| + Oxomalonate <=> Aminomalonate + S-Adenosyl-4-methylthio-2-oxobutanoate

43538. R47643
   S-Adenosyl-L-methionine|S-Adenosylmethionine|AdoMet|SAM| + Aromatic oxo acid <=> Aromatic amino acid + S-Adenosyl-4-methylthio-2-oxobutanoate

43539. R47644
   S-Adenosyl-L-methionine|S-Adenosylmethionine|AdoMet|SAM| + Mercaptopyruvate <=> L-Cysteine + S-Adenosyl-4-methylthio-2-oxobutanoate

43540. R47647
   S-Adenosyl-L-methionine|S-Adenosylmethionine|AdoMet|SAM| + 4-(2-Aminophenyl)-2,4-dioxobutanoate <=> L-Kynurenine + S-Adenosyl-4-methylthio-2-oxobutanoate

43541. R47762
   Pyruvate + L-Kynurenine <=> L-Alanine + 4-(2-Aminophenyl)-2,4-dioxobutanoate

43542. R48073
   Oxaloacetate + L-Kynurenine <=> L-Aspartate + 4-(2-Aminophenyl)-2,4-dioxobutanoate

43543. R48262
   Glyoxylate + L-Kynurenine <=> Glycine + 4-(2-Aminophenyl)-2,4-dioxobutanoate

43544. R48411
   Amino acid + 4-(2-Aminophenyl)-2,4-dioxobutanoate <=> 2-Oxo acid + L-Kynurenine

43545. R48389
   Amino acid + 2,5-Dioxopentanoate <=> 2-Oxo acid + 5-Amino-2-oxopentanoic acid

43546. R48390
   Amino acid + Succinate semialdehyde <=> 2-Oxo acid + 4-Aminobutanoate

43547. R48391
   Amino acid + Pyridoxal <=> 2-Oxo acid + Pyridoxamine

43548. R48392
   Amino acid + Prephenate <=> 2-Oxo acid + L-Arogenate

43549. R48393
   Amino acid + Glycolaldehyde <=> 2-Oxo acid + Ethanolamine

43550. R48394
   Amino acid + 2-Methyl-3-oxopropanoate <=> 2-Oxo acid + (R)-3-Amino-2-methylpropanoate

43551. R48121
   Oxaloacetate + (R)-3-Amino-2-methylpropanoate <=> L-Aspartate + 2-Methyl-3-oxopropanoate

43552. R48245
   Glyoxylate + (R)-3-Amino-2-methylpropanoate <=> Glycine + 2-Methyl-3-oxopropanoate

43553. R48589
   (R)-3-Amino-2-methylpropanoate + 6-Amino-2-oxohexanoate <=> L-Lysine + 2-Methyl-3-oxopropanoate

43554. R48590
   (R)-3-Amino-2-methylpropanoate + L-2-Aminoadipate 6-semialdehyde <=> L-Lysine + 2-Methyl-3-oxopropanoate

43555. R48841
   L-Arginine + 2-Methyl-3-oxopropanoate <=> (R)-3-Amino-2-methylpropanoate + 5-Guanidino-2-oxopentanoate

43556. R48987
   2-Oxoglutaramate + (R)-3-Amino-2-methylpropanoate <=> L-Glutamine + 2-Methyl-3-oxopropanoate

43557. R49131
   Hydroxypyruvate + (R)-3-Amino-2-methylpropanoate <=> L-Serine + 2-Methyl-3-oxopropanoate

43558. R49299
   Aldehyde + (R)-3-Amino-2-methylpropanoate <=> 2-Methyl-3-oxopropanoate + Primary amine

43559. R49420
   4-Methylthio-2-oxobutanoic acid + (R)-3-Amino-2-methylpropanoate <=> L-Methionine + 2-Methyl-3-oxopropanoate

43560. R49605
   5-Amino-2-oxopentanoic acid + (R)-3-Amino-2-methylpropanoate <=> L-Ornithine + 2-Methyl-3-oxopropanoate

43561. R49606
   L-Ornithine + 2-Methyl-3-oxopropanoate <=> L-Glutamate 5-semialdehyde + (R)-3-Amino-2-methylpropanoate

43562. R48268
   Glyoxylate + L-Ornithine <=> Glycine + L-Glutamate 5-semialdehyde

43563. R48417
   Amino acid + L-Glutamate 5-semialdehyde <=> L-Ornithine + 2-Oxo acid

43564. R48395
   Amino acid + (S)-Lactaldehyde <=> 2-Oxo acid + (R)-1-Aminopropan-2-ol

43565. R48396
   Amino acid + L-Aspartate 4-semialdehyde <=> 2-Oxo acid + L-2,4-Diaminobutanoate

43566. R48397
   Amino acid + Sulfoacetaldehyde <=> 2-Oxo acid + Taurine

43567. R48398
   Amino acid + (S)-3-Methyl-2-oxopentanoic acid <=> 2-Oxo acid + L-Isoleucine

43568. R48399
   Amino acid + 4-Hydroxy-3-methoxy-benzaldehyde <=> 2-Oxo acid + Vanillylamine

43569. R47943
   2-Oxoglutarate + Vanillylamine <=> L-Glutamate + 4-Hydroxy-3-methoxy-benzaldehyde

43570. R41369
   L-Glutamate + S-Succinyldihydrolipoamide <=> Dihydrolipoamide + N-Succinyl-L-glutamate

43571. R41370
   L-Glutamate + S-Succinylglutathione <=> Glutathione + N-Succinyl-L-glutamate

43572. R134205
   ATP + L-Glutamate + Succinate <=> Diphosphate + AMP + N-Succinyl-L-glutamate

43573. R134517
   ATP + L-Glutamate + Succinate <=> ADP + Orthophosphate + N-Succinyl-L-glutamate

43574. R40676
   Oxaloacetate + (R)-S-Lactoylglutathione <=> CO2 + Glutathione + 2,4-Diketo-3-deoxy-L-fuconate

43575. R130862
   H2O + 2,4-Diketo-3-deoxy-L-fuconate <=> Oxalate + Acetoin

43576. R27487
   Oxalate + D-Arabinose 5-phosphate <=> CO2 + 6-Phospho-D-gluconate

43577. R40982
   6-Phospho-D-gluconate + S-Acetyldihydrolipoamide <=> CO2 + Dihydrolipoamide + 1-Deoxy-D-altro-heptulose 7-phosphate

43578. R27612
   D-Arabinose 5-phosphate + 2-(alpha-Hydroxyethyl)thiamine diphosphate <=> Thiamin diphosphate + 1-Deoxy-D-altro-heptulose 7-phosphate

43579. R131894
   Acetaldehyde + D-Arabinose 5-phosphate <=> 1-Deoxy-D-altro-heptulose 7-phosphate

43580. R131973
   1-Deoxy-D-altro-heptulose 7-phosphate <=> D-Erythrose 4-phosphate + Hydroxyacetone

43581. R27548
   D-Erythrose 4-phosphate + Fructose 1-phosphate(pyranose) <=> Sedoheptulose 1,7-bisphosphate + D-Glyceraldehyde